Medicago_truncatula_SEED_model (dengxiao01/model_contorl): Phenylalanine, tyrosine and tryptophan biosynthesis
Organism: Medicago truncatula
18 reactions and 28 genes.
The model file names no subsystems; reactions are grouped by the subsystem or pathway that their identifiers have in BiGG, VMH, KEGG or MetaCyc, so a group may be only a fragment of its pathway.

1. Chorismate pyruvatemutase, EC 5.4.99.5
   Chorismate -> Prephenate  (cytosol_0)
   Genes: Medtr5g043210.2 or Medtr6g013425.1

2. Phosphoenolpyruvate D erythrose 4 phosphate C 1 carboxyvinyltransferase phosphate hydrolysing 2 carboxy 2 oxoethyl forming d0, EC 2.5.1.54, 4.1.2.15
   H2O + Phosphoenolpyruvate + D-Erythrose4-phosphate -> Phosphate + DAHP  (stroma_0)
   Genes: Medtr5g064500.1 or Medtr2g009080.1

3. 2 Dehydro 3 deoxy D arabino heptonate 7 phosphate phosphate lyase cyclyzing d0, EC 4.2.3.4
   DAHP -> Phosphate + 5-Dehydroquinate  (stroma_0)
   Genes: Medtr5g022580.1

4. 3-Dehydroquinate hydro-lyase, EC 4.2.1.10
   5-Dehydroquinate -> H2O + 3-Dehydroshikimate  (stroma_0)
   Genes: Medtr4g090620.1

5. Shikimate NADP plus 3 oxidoreductase d0, EC 1.1.1.25, 1.1.1.282
   NADP + Shikimate <-> NADPH + H+ + 3-Dehydroshikimate  (stroma_0)
   Genes: Medtr4g090620.1

6. ATP:shikimate 3-phosphotransferase, EC 2.7.1.71
   ATP + Shikimate -> ADP + H+ + 3-phosphoshikimate  (stroma_0)
   Genes: unknown gene

7. Phosphoenolpyruvate 3 phosphoshikimate 5 O 1 carboxyvinyl transferase d0, EC 2.5.1.19
   Phosphoenolpyruvate + 3-phosphoshikimate <-> Phosphate + 5-O--1-Carboxyvinyl-3-phosphoshikimate  (stroma_0)
   Genes: Medtr4g024620.1

8. 5 O 1 Carboxyvinyl 3 phosphoshikimate phosphate lyase chorismate forming d0, EC 4.2.3.5
   5-O--1-Carboxyvinyl-3-phosphoshikimate -> Phosphate + Chorismate  (stroma_0)
   Genes: Medtr1g095250.1

9. Chorismate pyruvatemutase, EC 5.4.99.5
   Chorismate -> Prephenate  (stroma_0)
   Genes: Medtr5g043210.2 or Medtr6g013425.1

10. glutamate prephenate aminotransferase d0, EC 2.6.1.79
   L-Glutamate + Prephenate <-> 2-Oxoglutarate + Pretyrosine  (stroma_0)
   Genes: Medtr7g106830.1 or Medtr8g091280.1

11. L-Arogenate hydro-lyase (decarboxylating), EC 4.2.1.51, 4.2.1.91
   H+ + Pretyrosine -> H2O + CO2 + L-Phenylalanine  (stroma_0)
   Genes: (Medtr4g132250.1 or Medtr4g061070.1 or Medtr4g055310.1 or Medtr2g084875.1) or (Medtr4g132250.1 or Medtr4g061070.1 or Medtr4g055310.1 or Medtr2g084875.1)

12. arogenic dehydrogenase ambiguous d0, EC 1.3.1.78, 1.3.1.79
   NADP + Pretyrosine -> NADPH + CO2 + L-Tyrosine  (stroma_0)
   Genes: Medtr4g115980.1

13. anthranilate synthetase d0, EC 4.1.3.27
   L-Glutamine + Chorismate -> Pyruvate + L-Glutamate + H+ + Anthranilate  (stroma_0)
   Genes: Medtr1g033480.1 or (Medtr3g467000.1 or Medtr3g076770.1 or Medtr3g070290.1 or Medtr1g114520.1)

14. N 5 Phospho D ribosylanthranilate pyrophosphate phosphoribosyl transferase d0, EC 2.4.2.18
   Anthranilate + PRPP -> PPi + H+ + N-5-phosphoribosyl-anthranilate  (stroma_0)
   Genes: Medtr3g077590.1

15. PRA isomerase d0, EC 5.3.1.24
   N-5-phosphoribosyl-anthranilate <-> 1-(2-carboxyphenylamino)-1-deoxyribulose 5-phosphate  (stroma_0)
   Genes: Medtr3g070890.1

16. 1 2 Carboxyphenylamino 1 deoxy D ribulose 5 phosphate carboxy lyasecyclizing d0, EC 4.1.1.48
   H+ + 1-(2-carboxyphenylamino)-1-deoxyribulose 5-phosphate -> H2O + CO2 + Indoleglycerol phosphate  (stroma_0)
   Genes: Medtr5g084030.3

17. tryptophan synthase alpha d0, EC 4.1.2.8, 4.2.1.20
   Indoleglycerol phosphate <-> Glyceraldehyde3-phosphate + indol  (stroma_0)
   Genes: Medtr7g096080.1 or Medtr7g102980.1

18. L serine hydro lyase adding indole L tryptophan forming d0, EC 4.2.1.122, 4.2.1.20
   L-Serine + indol <-> H2O + L-Tryptophan  (stroma_0)
   Genes: Medtr3g051120.1 or Medtr5g005670.1 or Medtr3g049410.1